Tryptophan metabolism in Carnobacterium maltaricum DSM 20342
Subsystem of AGORA2 Carnobacterium maltaricum DSM 20342, a genome-scale metabolic model of Carnobacterium maltaricum DSM 20342, version 2.01. It holds 9 reactions and 8 genes.
Reactions are grouped by the subsystem they have in other AGORA2 strains.

1. Acetyl Coenzyme A C-Acetyltransferase, EC 2.3.1.9
   2 Acetyl-CoA ⇌ Acetoacetyl-CoA + CoA  (cytoplasm)
   Genes: BR77_RS12925 or BR77_RS12925
   Rhea 21039; KEGG R00238; MetaNetX MNXR95194

2. anthranilate synthase, EC 4.1.3.27
   chorismate + L-glutamine → anthranilate + L-glutamate + H+ + Pyruvate  (cytoplasm)
   Genes: BR77_RS02820 and BR77_RS02825
   MetaNetX MNXR32743

3. anthranilate phosphoribosyltransferase, EC 2.4.2.18
   anthranilate + 5-Phospho-alpha-D-ribose 1-diphosphate → Diphosphate + N-(5-Phospho-D-ribosyl)anthranilate  (cytoplasm)
   Genes: BR77_RS02830
   MetaNetX MNXR68365

4. phosphoribosylanthranilate isomerase, EC 5.3.1.24
   N-(5-Phospho-D-ribosyl)anthranilate ⇌ 1-(2-Carboxyphenylamino)-1-deoxy-D-ribulose 5-phosphate  (cytoplasm)
   Genes: BR77_RS02840
   MetaNetX MNXR4422

5. indole-3-glycerol-phosphate synthase, EC 4.1.1.48
   1-(2-Carboxyphenylamino)-1-deoxy-D-ribulose 5-phosphate + H+ → C-(3-Indolyl)-glycerol 3-phosphate + CO2 + H2O  (cytoplasm)
   Genes: BR77_RS02835
   MetaNetX MNXR3091

6. tryptophan synthase (indoleglycerol phosphate), EC 4.2.1.20
   C-(3-Indolyl)-glycerol 3-phosphate + L-serine → Glyceraldehyde 3-phosphate + H2O + L-tryptophan  (cytoplasm)
   Genes: BR77_RS02850 and BR77_RS02845
   MetaNetX MNXR7565

7. (1S,2R)-1-C-(indol-3-yl)glycerol 3-phosphate, EC 4.2.1.20
   C-(3-Indolyl)-glycerol 3-phosphate ⇌ Glyceraldehyde 3-phosphate + Indole  (cytoplasm)
   Genes: BR77_RS02845 and BR77_RS02850
   MetaNetX MNXR9546

8. tryptophan synthase (indole), EC 4.2.1.122, 4.2.1.20
   Indole + L-serine → H2O + L-tryptophan  (cytoplasm)
   Genes: BR77_RS02845 and BR77_RS02850

9. anthranilate synthase 2, EC 4.1.3.27
   chorismate + Ammonium → anthranilate + H2O + H+ + Pyruvate  (cytoplasm)
   Genes: BR77_RS02820 and BR77_RS02825
   MetaNetX MNXR81688

Genes: BR77_RS12925, BR77_RS02830, BR77_RS02820, BR77_RS02825, BR77_RS02835, BR77_RS02840, BR77_RS02850, BR77_RS02845